AGORA2 Streptococcus agalactiae MRI Z1 211: Inositol phosphate metabolism
Organism: Streptococcus agalactiae MRI Z1 211
6 reactions and 7 genes.

- ATP + myo-inositol 1,3,4,6-tetrakisphosphate(8-) → ADP + H+ + myo-inositol 1,3,4,5,6-pentakisphosphate(10-) in the cytosol. ATP:1D-Myo-Inositol-1, 3, 4, 6-Tetrakisphosphate 5-Phosphotransferase (EC 2.7.1.140), encoded by WP_000604310.1 or SAG0159_RS111135 or WP_000604244.1 or SAG0159_RS120150.
- H2O + myo-inositol hexakisphosphate(12-) ⇌ myo-inositol 1,3,4,5,6-pentakisphosphate(10-) + phosphate in the cytosol. myo-Inositol-hexakisphosphate 6-phosphohydrolase, encoded by SAG0159_RS115515.
- H2O + 1D-myo-inositol 1-phosphate(2-) → myo-inositol + phosphate in the cytosol. Myo-Inositol 1-Phosphatase (EC 3.1.3.25), encoded by SAG0159_RS118360.
- H2O + 1D-myo-inositol 3-phosphate(2-) → myo-inositol + phosphate in the cytosol. Myo-Inositol 3-Phosphatase (EC 3.1.3.25), encoded by SAG0159_RS118360.
- H2O + 1D-myo-inositol 4-phosphate(2-) → myo-inositol + phosphate in the cytosol. Myo-Inositol 4-Phosphatase (EC 3.1.3.25), encoded by SAG0159_RS118360.
- ATP + 1-phosphatidyl-1D-myo-inositol 4-phosphate(3-) ⇌ ADP + H+ + phosphatidylinositol 4,5-bisphosphate in the cytosol. ATP:1-phosphatidyl-1D-myo-inositol-4-phosphate 5-phosphotransferase, encoded by QOR44_RS03075.

Genes: WP_000604310.1, SAG0159_RS111135, WP_000604244.1, SAG0159_RS120150, SAG0159_RS118360, SAG0159_RS115515, QOR44_RS03075